C5-Branched dibasic acid metabolism - Streptomyces sp. ID38640
KEGG pathway stid00660
Organism: Streptomyces sp. ID38640 (Prokaryotes > Bacteria > Actinomycetota > Streptomyces)
Derived from the reference map by orthology, which does not show that the pathway is active here.
Only part of this genome's gene assignments is listed here.
Class: Metabolism > Carbohydrate metabolism

## Reactions
- (R)-2-Methylmalate <=> 2-Methylmaleate. (R)-2-Methylmalate <=> 2-Methylmaleate + H2O (R03896, EC 4.2.1.35). Catalysed by 3-isopropylmalate/(R)-2-methylmalate dehydratase large subunit: leuC (G7Z12_10415); 3-isopropylmalate/(R)-2-methylmalate dehydratase small subunit: leuD (G7Z12_10410).
- 2-Methylmaleate <=> D-erythro-3-Methylmalate. 2-Methylmaleate + H2O <=> D-erythro-3-Methylmalate (R03898, EC 4.2.1.35). Catalysed by 3-isopropylmalate/(R)-2-methylmalate dehydratase large subunit: leuC; 3-isopropylmalate/(R)-2-methylmalate dehydratase small subunit: leuD.
- Pyruvate => (S)-2-Acetolactate. (S)-2-Acetolactate + CO2 <=> 2 Pyruvate (R00226, EC 2.2.1.6). Catalysed by acetolactate synthase I/III small subunit: ilvN (G7Z12_10645).
- Itaconate <=> Itaconyl-CoA. ATP + Itaconate + CoA <=> ADP + Orthophosphate + Itaconyl-CoA (R02404, EC 6.2.1.5). Catalysed by succinyl-CoA synthetase alpha subunit: sucD (G7Z12_14085); succinyl-CoA synthetase beta subunit: sucC (G7Z12_14090).
